One subsystem of Model Exported from COBRA Toolbox (emilpaulitz/PCM), a genome-scale metabolic model of an organism or community that the file does not name: 10 reactions and 5 genes.

- H2O, water + O2, oxygen + Sulfite + 0.447034 prot_standard → Hydrogen peroxide + Sulfate in the chloroplast. sulfite:oxygen oxidoreductase (EC 1.8.3.1), no gene assigned. Imported from aragem model, gpr from Uniprot
- O-Acetyl-L-serine + Hydrosulfide + 0.0414057 prot_G00520 → Acetate + Cysteine in the chloroplast. O3-acetyl-L-serine:hydrogen-sulfide 2-amino-2-carboxyethyltransferase; (EC 2.5.1.47), encoded by ATTanz_1_2G42990.
- H2O, water + 3'-Phosphoadenylyl sulfate + 0.447034 prot_standard → Orthophosphate + 4 H+, proton + Adenosine 5-phosphosulfate in the chloroplast. 3'-phospho-5'-adenylyl sulfate 3'-phosphohydrolase (EC 3.1.3.7), no gene assigned. Imported from aragem model, gpr from Uniprot
- Adenosine 5-triphosphate + 3 H+, proton + Adenosine 5-phosphosulfate + 0.165483 prot_Q43295 → Adenosine 5-diphosphate + 3'-Phosphoadenylyl sulfate in the chloroplast. ATP:adenylylsulfate 3'-phosphotransferase (EC 2.7.1.25), encoded by At2g14750. Imported from aragem model, gpr from Uniprot
- Adenosine 5-triphosphate + 3 H+, proton + Adenosine 5-phosphosulfate + 0.17765 prot_O49196 → Adenosine 5-diphosphate + 3'-Phosphoadenylyl sulfate in the chloroplast. ATP:adenylylsulfate 3'-phosphotransferase (EC 2.7.1.25), encoded by At4g39940. Imported from aragem model, gpr from Uniprot
- Adenosine 5-triphosphate + 3 H+, proton + Adenosine 5-phosphosulfate + 0.18925 prot_Q84JF0 → Adenosine 5-diphosphate + 3'-Phosphoadenylyl sulfate in the chloroplast. ATP:adenylylsulfate 3'-phosphotransferase (EC 2.7.1.25), encoded by At5g67520. Imported from aragem model, gpr from Uniprot
- H+, proton + O-Succinyl-L-homoserine + Hydrosulfide + 0.447034 prot_standard → Succinate + Homocysteine in the chloroplast. O4-succinyl-L-homoserine:hydrogen sulfide S-(3-amino-3-carboxypropyl)transferase; (EC 2.5.1.48), no gene assigned. Imported from aragem model, gpr from Uniprot
- H+, proton + Succinyl-CoA + Homoserine + 0.447034 prot_standard → O-Succinyl-L-homoserine + Coenzyme A in the chloroplast. succinyl-CoA:L-homoserine O-succinyltransferase (EC 2.3.1.46), no gene assigned.
- O-Succinyl-L-homoserine + Coenzyme A + 0.447034 prot_standard → H+, proton + Succinyl-CoA + Homoserine in the chloroplast. succinyl-CoA:L-homoserine O-succinyltransferase (reversible) (EC 2.3.1.46), no gene assigned.
- H2O, water + Adenosine 5-phosphosulfate + 0.0915814 prot_Q8GUN2 → Adenosine 5-monophosphate + 2 H+, proton + Sulfate in the chloroplast. adenylylsulfate sulfohydrolase (EC 3.6.2.1), encoded by At3g56490. Imported from aragem model, gpr from Uniprot

Subsystem: Sulfur metabolism